BPE_RA7 (Devlin-Moyer/macaw): L-valine biosynthesis
Organism: an organism or community that the file does not name
4 reactions and 16 genes.

1. L-valine:2-oxoglutarate aminotransferase;valine transaminase;branched chain amino acid transaminase, EC 2.6.1.42
   2-oxoglutarate + L-valine <=> 3-methyl-2-oxobutanoate + L-glutamate  (system)
   Genes: BP0103 or BP0769 or BP3398 or BP3571

2. 2,3-dihydroxy-isovalerate dehydratase;(R)-2,3-dihydroxy-3-methylbutanoate dehydratase, EC 4.2.1.9
   (2R)-2,3-dihydroxy-3-methylbutanoate => 3-methyl-2-oxobutanoate + H2O  (system)
   Genes: BP0289 or BP3043

3. alpha-acetolactate synthase;(S)-2-acetolactate synthase;pyruvate:pyruvate acetaldehydetransferase (decarboxylating), EC 2.2.1.6
   H+ + 2 pyruvate => (S)-2-acetolactate + CO2  (system)
   Genes: BP0467 or BP0773 or BP0784 or BP0789 or BP0790 or BP0860 or BP1538 or BP1860 or BP3453

4. 2,3-dihydroxy-isovalerate:NADP+ oxidoreductase (isomerizing);(R)-2,3-dihydroxy-3-methylbutanoate isomeroreductase, EC 1.1.1.86
   (2R)-2,3-dihydroxy-3-methylbutanoate + NADP+ <=> (S)-2-acetolactate + NADPH + H+  (system)
   Genes: BP0791

Genes: BP0103, BP0769, BP3398, BP3571, BP0289, BP3043, BP0467, BP0773, BP0784, BP0789, BP0790, BP0860, BP1538, BP1860, BP3453, BP0791